Oxidative Phosphorylation in Thermovibrio ammonificans HB-1
Subsystem of KBase model GCF_000185805.1, a genome-scale metabolic model of Thermovibrio ammonificans HB-1. It holds 8 reactions and 11 genes.
The model file names no subsystems; reactions are grouped by the subsystem or pathway that their identifiers have in BiGG, VMH, KEGG or MetaCyc, so a group may be only a fragment of its pathway.

1. hydrogenase (ubiquinone-8: 2 protons), EC 1.18.99.1
   2 H+ [cytosol] + H2 [cytosol] + Ubiquinone-8 [cytosol] → 2 H+ [extracellular space] + Ubiquinol-8 [cytosol]
   Genes: THEAM_RS02540

2. succinate dehyrdogenase
   FADH2 + Ubiquinone-8 → FAD + H+ + Ubiquinol-8  (cytosol)
   Genes: THEAM_RS06395 and THEAM_RS06400 and THEAM_RS06405 and THEAM_RS06410

3. NADH dehydrogenase (demethylmenaquinone-8 & 2.8 protons), EC 1.6.5.3
   NADH [cytosol] + 3.8 H+ [cytosol] + 2-Demethylmenaquinone 8 [cytosol] ⇌ NAD [cytosol] + 2.8 H+ [extracellular space] + 2-Demethylmenaquinol 8 [cytosol]
   Genes: THEAM_RS06650

4. Trimethylamine N-oxide reductase (demethylmenaquinol 8)
   H+ [cytosol] + (CH3)3NO [cytosol] + 2-Demethylmenaquinol 8 [extracellular space] ⇌ H2O [cytosol] + (CH3)3N [cytosol] + 2-Demethylmenaquinone 8 [extracellular space]
   Genes: THEAM_RS02170

5. Trimethylamine N-oxide reductase (menaquinol 8)
   H+ [cytosol] + (CH3)3NO [cytosol] + Menaquinol 8 [extracellular space] ⇌ H2O [cytosol] + (CH3)3N [cytosol] + Menaquinone 8 [extracellular space]
   Genes: THEAM_RS02170

6. Nitrate reductase (Ubiquinol-8), EC 1.7.99.4
   2 H+ [cytosol] + Nitrate [cytosol] + Ubiquinol-8 [cytosol] → H2O [cytosol] + 2 H+ [extracellular space] + Nitrite [cytosol] + Ubiquinone-8 [cytosol]
   Genes: THEAM_RS08730

7. NADH dehydrogenase (menaquinone-8 & 2 protons), EC 1.6.5.3
   NADH [cytosol] + 3 H+ [cytosol] + Menaquinone 8 [cytosol] → NAD [cytosol] + 2 H+ [extracellular space] + Menaquinol 8 [cytosol]
   Genes: THEAM_RS06650

8. cytochrome oxidase bd (menaquinol-8: 2 protons)
   0.5 O2 [cytosol] + 2 H+ [cytosol] + Menaquinol 8 [cytosol] → H2O [cytosol] + 2 H+ [extracellular space] + Menaquinone 8 [cytosol]
   Genes: THEAM_RS02540 or THEAM_RS02545 or (THEAM_RS06390 and THEAM_RS06415)